# Purine metabolism - Bibersteinia trehalosi USDA-ARS-USMARC-188
KEGG pathway btre00230
Organism: Bibersteinia trehalosi USDA-ARS-USMARC-188 (Prokaryotes > Bacteria > other Gammaproteobacteria > Bibersteinia)
Projected from a reference pathway through KEGG orthologs, so not all of it need apply to this organism.
Class: Metabolism > Nucleotide metabolism

De novo purine biosynthesis, PRPP + glutamine => IMP (module M00048, complete in this genome):
(1) 5-Phospho-alpha-D-ribose 1-diphosphate + L-Glutamine => 5-Phosphoribosylamine. 5-Phosphoribosylamine + Diphosphate + L-Glutamate <=> L-Glutamine + 5-Phospho-alpha-D-ribose 1-diphosphate + H2O (R01072, EC 2.4.2.14). Catalysed by amidophosphoribosyltransferase: F542_10930.
(2) 5-Phosphoribosylamine => 5'-Phosphoribosylglycinamide. ATP + 5-Phosphoribosylamine + Glycine <=> ADP + Orthophosphate + 5'-Phosphoribosylglycinamide (R04144, EC 6.3.4.13). Catalysed by phosphoribosylamine---glycine ligase: F542_10970.
(3) 5'-Phosphoribosylglycinamide => 5'-Phosphoribosyl-N-formylglycinamide. 10-Formyltetrahydrofolate + 5'-Phosphoribosylglycinamide <=> Tetrahydrofolate + 5'-Phosphoribosyl-N-formylglycinamide (R04325, EC 2.1.2.2). Catalysed by phosphoribosylglycinamide formyltransferase 1: F542_10950.
(4) 5'-Phosphoribosyl-N-formylglycinamide => 2-(Formamido)-N1-(5'-phosphoribosyl)acetamidine. ATP + 5'-Phosphoribosyl-N-formylglycinamide + L-Glutamine + H2O <=> ADP + Orthophosphate + 2-(Formamido)-N1-(5'-phosphoribosyl)acetamidine + L-Glutamate (R04463, EC 6.3.5.3). Catalysed by phosphoribosylformylglycinamidine synthase: F542_18820.
(5) 2-(Formamido)-N1-(5'-phosphoribosyl)acetamidine => Aminoimidazole ribotide. ATP + 2-(Formamido)-N1-(5'-phosphoribosyl)acetamidine <=> ADP + Orthophosphate + Aminoimidazole ribotide (R04208, EC 6.3.3.1). Catalysed by phosphoribosylformylglycinamidine cyclo-ligase: F542_10940.
(6) Aminoimidazole ribotide => 5-Carboxyamino-1-(5-phospho-D-ribosyl)imidazole. ATP + Aminoimidazole ribotide + HCO3- <=> ADP + Orthophosphate + 5-Carboxyamino-1-(5-phospho-D-ribosyl)imidazole (R07404, EC 6.3.4.18). Catalysed by 5-(carboxyamino)imidazole ribonucleotide synthase: F542_11000.
(7) 5-Carboxyamino-1-(5-phospho-D-ribosyl)imidazole <=> 1-(5-Phospho-D-ribosyl)-5-amino-4-imidazolecarboxylate (R07405, EC 5.4.99.18). Catalysed by 5-(carboxyamino)imidazole ribonucleotide mutase: F542_10990.
(8) 1-(5-Phospho-D-ribosyl)-5-amino-4-imidazolecarboxylate <=> 1-(5'-Phosphoribosyl)-5-amino-4-(N-succinocarboxamide)-imidazole. ATP + 1-(5-Phospho-D-ribosyl)-5-amino-4-imidazolecarboxylate + L-Aspartate <=> ADP + Orthophosphate + 1-(5'-Phosphoribosyl)-5-amino-4-(N-succinocarboxamide)-imidazole (R04591, EC 6.3.2.6). Catalysed by phosphoribosylaminoimidazole-succinocarboxamide synthase: F542_10920.
(9) 1-(5'-Phosphoribosyl)-5-amino-4-(N-succinocarboxamide)-imidazole <=> 1-(5'-Phosphoribosyl)-5-amino-4-imidazolecarboxamide. 1-(5'-Phosphoribosyl)-5-amino-4-(N-succinocarboxamide)-imidazole <=> Fumarate + 1-(5'-Phosphoribosyl)-5-amino-4-imidazolecarboxamide (R04559, EC 4.3.2.2). Catalysed by adenylosuccinate lyase: F542_10310.
(10) 1-(5'-Phosphoribosyl)-5-amino-4-imidazolecarboxamide => 1-(5'-Phosphoribosyl)-5-formamido-4-imidazolecarboxamide. 10-Formyltetrahydrofolate + 1-(5'-Phosphoribosyl)-5-amino-4-imidazolecarboxamide <=> Tetrahydrofolate + 1-(5'-Phosphoribosyl)-5-formamido-4-imidazolecarboxamide (R04560, EC 2.1.2.3). Catalysed by phosphoribosylaminoimidazolecarboxamide formyltransferase / IMP cyclohydrolase: F542_10960.
(11) 1-(5'-Phosphoribosyl)-5-formamido-4-imidazolecarboxamide <=> IMP. IMP + H2O <=> 1-(5'-Phosphoribosyl)-5-formamido-4-imidazolecarboxamide (R01127, EC 3.5.4.10). Catalysed by phosphoribosylaminoimidazolecarboxamide formyltransferase / IMP cyclohydrolase: F542_10960.

Guanine ribonucleotide biosynthesis, IMP => GDP,GTP (module M00050, complete in this genome):
(1) IMP => Xanthosine 5'-phosphate. IMP + NAD+ + H2O <=> Xanthosine 5'-phosphate + NADH + H+ (R01130, EC 1.1.1.205). Catalysed by IMP dehydrogenase: F542_9710.
(2) Xanthosine 5'-phosphate => GMP. ATP + Xanthosine 5'-phosphate + Ammonia <=> AMP + Diphosphate + GMP (R01230, EC 6.3.5.2). Catalysed by GMP synthase (glutamine-hydrolysing): F542_9690. Alternatively: ATP + Xanthosine 5'-phosphate + L-Glutamine + H2O <=> AMP + Diphosphate + GMP + L-Glutamate (R01231, EC 6.3.5.2). Catalysed by GMP synthase (glutamine-hydrolysing): F542_9690.
(3) GMP <=> GDP. ATP + GMP <=> ADP + GDP (R00332, EC 2.7.4.8). Catalysed by guanylate kinase: F542_14010.
(4) GDP <=> GTP. ATP + GDP <=> ADP + GTP (R00330, EC 2.7.4.6). Catalysed by nucleoside-diphosphate kinase: F542_16670.

Adenine ribonucleotide biosynthesis, IMP => ADP,ATP (module M00049, complete in this genome):
(1) IMP => N6-(1,2-Dicarboxyethyl)-AMP. GTP + IMP + L-Aspartate <=> GDP + Orthophosphate + N6-(1,2-Dicarboxyethyl)-AMP (R01135, EC 6.3.4.4). Catalysed by adenylosuccinate synthase: F542_17230.
(2) N6-(1,2-Dicarboxyethyl)-AMP => AMP. N6-(1,2-Dicarboxyethyl)-AMP <=> Fumarate + AMP (R01083, EC 4.3.2.2). Catalysed by adenylosuccinate lyase: F542_10310.
(3) AMP <=> ADP. ATP + AMP <=> 2 ADP (R00127, EC 2.7.4.3). Catalysed by adenylate kinase: F542_15850.
(4) ADP <=> ATP. ATP + NDP <=> ADP + Nucleoside triphosphate (R00331, EC 2.7.4.6). Catalysed by nucleoside-diphosphate kinase: F542_16670.

Deoxyribonucleotide biosynthesis, ADP/GDP/CDP/UDP => dATP/dGTP/dCTP/dUTP (module M00053, complete in this genome):
(1) ADP => dADP. dADP + Thioredoxin disulfide + H2O <=> Thioredoxin + ADP (R02017, EC 1.17.4.1). Catalysed by ribonucleoside-diphosphate reductase alpha chain: F542_11700, F542_2930; ribonucleoside-diphosphate reductase beta chain: F542_11690, F542_2940.
(2) dADP <=> dATP. ATP + dADP <=> ADP + dATP (R01137, EC 2.7.4.6). Catalysed by nucleoside-diphosphate kinase: F542_16670.
(3) New starting compound: GDP => dGDP. dGDP + Thioredoxin disulfide + H2O <=> GDP + Thioredoxin (R02019, EC 1.17.4.1). Catalysed by ribonucleoside-diphosphate reductase alpha chain: F542_11700, F542_2930; ribonucleoside-diphosphate reductase beta chain: F542_11690, F542_2940.
(4) dGDP <=> dGTP. ATP + dGDP <=> ADP + dGTP (R01857, EC 2.7.4.6). Catalysed by nucleoside-diphosphate kinase: F542_16670.
(5) New starting compound: CDP => dCDP. dCDP + Thioredoxin disulfide + H2O <=> Thioredoxin + CDP (R02024, EC 1.17.4.1). Catalysed by ribonucleoside-diphosphate reductase alpha chain: F542_11700, F542_2930; ribonucleoside-diphosphate reductase beta chain: F542_11690, F542_2940.
(6) dCDP => dCTP. ATP + dCDP <=> ADP + dCTP (R02326, EC 2.7.4.6). Catalysed by nucleoside-diphosphate kinase: F542_16670.
(7) New starting compound: UDP => dUDP. dUDP + Thioredoxin disulfide + H2O <=> Thioredoxin + UDP (R02018, EC 1.17.4.1). Catalysed by ribonucleoside-diphosphate reductase alpha chain: F542_11700, F542_2930; ribonucleoside-diphosphate reductase beta chain: F542_11690, F542_2940.
(8) dUDP => dUTP. ATP + dUDP <=> ADP + dUTP (R02331, EC 2.7.4.6). Catalysed by nucleoside-diphosphate kinase: F542_16670.

Adenine ribonucleotide degradation, AMP => Urate (module M00958, partly present):
(1) AMP => IMP. Reaction R00181. No gene is listed for this step.
(2) IMP => Inosine. IMP + H2O <=> Inosine + Orthophosphate (R01126, EC 3.1.3.5). Catalysed by 5'/3'-nucleotidase: F542_2040; 5'-nucleotidase / UDP-sugar diphosphatase: F542_9520.
(3) From the substrate of step 1: AMP => Adenosine. AMP + H2O <=> Adenosine + Orthophosphate (R00183, EC 3.1.3.5). Catalysed by 5'/3'-nucleotidase: F542_2040; 5'-nucleotidase / UDP-sugar diphosphatase: F542_9520.
(4) Adenosine => Inosine. Adenosine + H2O <=> Inosine + Ammonia (R01560, EC 3.5.4.4). Catalysed by purine-nucleoside/S-methyl-5'-thioadenosine phosphorylase / adenosine deaminase: F542_7720.
(5) Inosine <=> Hypoxanthine. Inosine + Orthophosphate <=> Hypoxanthine + alpha-D-Ribose 1-phosphate (R01863, EC 2.4.2.1). Catalysed by purine-nucleoside phosphorylase: F542_3540; purine-nucleoside/S-methyl-5'-thioadenosine phosphorylase / adenosine deaminase: F542_7720.
(6) Hypoxanthine => Xanthine. Reaction R01768 or R01769. No gene is listed for this step.
(7) Xanthine => Urate. Reaction R02103 or R02107. No gene is listed for this step.

Guanine ribonucleotide degradation, GMP => Urate (module M00959, partly present):
(1) GMP => Guanosine. GMP + H2O <=> Guanosine + Orthophosphate (R01227, EC 3.1.3.5). Catalysed by 5'/3'-nucleotidase: F542_2040; 5'-nucleotidase / UDP-sugar diphosphatase: F542_9520.
(2) Guanosine <=> Guanine. Guanosine + Orthophosphate <=> Guanine + alpha-D-Ribose 1-phosphate (R02147, EC 2.4.2.1). Catalysed by purine-nucleoside phosphorylase: F542_3540; purine-nucleoside/S-methyl-5'-thioadenosine phosphorylase / adenosine deaminase: F542_7720.
(3) Guanine => Xanthine. Reaction R01676. No gene is listed for this step.
(4) Xanthine => Urate. Reaction R02103 or R02107. No gene is listed for this step.

Further reactions:
  D-Ribose 5-phosphate => 5-Phospho-alpha-D-ribose 1-diphosphate. ATP + D-Ribose 5-phosphate <=> AMP + 5-Phospho-alpha-D-ribose 1-diphosphate (R01049, EC 2.7.6.1). Catalysed by ribose-phosphate pyrophosphokinase: F542_12120.
  1-(5'-Phosphoribosyl)-5-amino-4-imidazolecarboxamide <=> 5-Amino-4-imidazolecarboxyamide. 1-(5'-Phosphoribosyl)-5-amino-4-imidazolecarboxamide + Diphosphate <=> 5-Amino-4-imidazolecarboxyamide + 5-Phospho-alpha-D-ribose 1-diphosphate (R04378, EC 2.4.2.7). Catalysed by adenine phosphoribosyltransferase: F542_9930.
  AMP => Adenine. AMP + H2O <=> Adenine + D-Ribose 5-phosphate (R00182, EC 3.2.2.4). Catalysed by pyrimidine/purine-5'-nucleotide nucleosidase: F542_3130.
  Hypoxanthine => IMP. IMP + Diphosphate <=> Hypoxanthine + 5-Phospho-alpha-D-ribose 1-diphosphate (R01132, EC 2.4.2.8). Catalysed by hypoxanthine phosphoribosyltransferase: F542_10100.
  Adenine <=> Deoxyadenosine. Deoxyadenosine + Orthophosphate <=> Adenine + 2-Deoxy-D-ribose 1-phosphate (R02557, EC 2.4.2.1). Catalysed by purine-nucleoside phosphorylase: F542_3540.
  dAMP <=> dADP. ATP + dAMP <=> ADP + dADP (R01547, EC 2.7.4.3). Catalysed by adenylate kinase: F542_15850.
  dAMP <=> Deoxyadenosine. dAMP + H2O <=> Deoxyadenosine + Orthophosphate (R02088, EC 3.1.3.5). Catalysed by 5'/3'-nucleotidase: F542_2040; 5'-nucleotidase / UDP-sugar diphosphatase: F542_9520.
  Deoxyinosine <=> Hypoxanthine. Deoxyinosine + Orthophosphate <=> Hypoxanthine + 2-Deoxy-D-ribose 1-phosphate (R02748, EC 2.4.2.1). Catalysed by purine-nucleoside phosphorylase: F542_3540.
  AMP <=> Adenine. AMP + Diphosphate <=> Adenine + 5-Phospho-alpha-D-ribose 1-diphosphate (R00190, EC 2.4.2.7). Catalysed by adenine phosphoribosyltransferase: F542_9930.
  Inosine => Hypoxanthine. Inosine + H2O <=> Hypoxanthine + D-Ribose (R01770, EC 3.2.2.2). Catalysed by inosine/uridine nucleosidase: F542_2600.
  Adenosine <=> Adenine. Adenosine + Orthophosphate <=> Adenine + alpha-D-Ribose 1-phosphate (R01561, EC 2.4.2.1). Catalysed by purine-nucleoside phosphorylase: F542_3540; purine-nucleoside/S-methyl-5'-thioadenosine phosphorylase / adenosine deaminase: F542_7720.
  Xanthine => Xanthosine 5'-phosphate. Xanthosine 5'-phosphate + Diphosphate <=> Xanthine + 5-Phospho-alpha-D-ribose 1-diphosphate (R02142, EC 2.4.2.22, 2.4.2.8). Catalysed by hypoxanthine phosphoribosyltransferase: F542_10100; xanthine phosphoribosyltransferase: F542_14020.
  Xanthosine 5'-phosphate => Xanthosine. Xanthosine 5'-phosphate + H2O <=> Xanthosine + Orthophosphate (R02719, EC 3.1.3.5). Catalysed by 5'/3'-nucleotidase: F542_2040; 5'-nucleotidase / UDP-sugar diphosphatase: F542_9520.
  Xanthosine <=> Xanthine. Xanthosine + Orthophosphate <=> Xanthine + alpha-D-Ribose 1-phosphate (R02297, EC 2.4.2.1). Catalysed by purine-nucleoside phosphorylase: F542_3540.
  P1,P4-Bis(5'-adenosyl)tetraphosphate => ADP. P1,P4-Bis(5'-adenosyl)tetraphosphate + H2O <=> 2 ADP (R00125, EC 3.6.1.41). Catalysed by bis(5'-nucleosyl)-tetraphosphatase (symmetrical): F542_11210.
  ATP => AMP. ATP + H2O <=> AMP + Diphosphate (R00087, EC 3.6.1.9). Catalysed by nucleoside triphosphate diphosphatase: F542_9260.
  ATP => 3',5'-Cyclic AMP. ATP <=> 3',5'-Cyclic AMP + Diphosphate (R00089, EC 4.6.1.1). Catalysed by adenylate cyclase, class 1: F542_4980.
  3',5'-Cyclic AMP => AMP. 3',5'-Cyclic AMP + H2O <=> AMP (R00191, EC 3.1.4.53). Catalysed by 3',5'-cyclic-AMP phosphodiesterase: F542_1840.
  ATP => dATP. ATP + Formate <=> dATP + CO2 + H2O (R11634, EC 1.1.98.6). Catalysed by ribonucleoside-triphosphate reductase (formate): F542_12400.
  GMP => IMP. IMP + Ammonia + NADP+ <=> GMP + NADPH + H+ (R01134, EC 1.7.1.7). Catalysed by GMP reductase: F542_4710.
  Guanine => GMP. GMP + Diphosphate <=> Guanine + 5-Phospho-alpha-D-ribose 1-diphosphate (R01229, EC 2.4.2.22, 2.4.2.8). Catalysed by hypoxanthine phosphoribosyltransferase: F542_10100; xanthine phosphoribosyltransferase: F542_14020.
  dGTP => dGMP. dGTP + H2O <=> dGMP + Diphosphate (R01855, EC 3.6.1.-). Catalysed by XTP/dITP diphosphohydrolase: F542_13110.
  dGMP <=> Deoxyguanosine. dGMP + H2O <=> Deoxyguanosine + Orthophosphate (R01968, EC 3.1.3.5). Catalysed by 5'/3'-nucleotidase: F542_2040; 5'-nucleotidase / UDP-sugar diphosphatase: F542_9520.
  dGMP <=> dGDP. ATP + dGMP <=> ADP + dGDP (R02090, EC 2.7.4.8). Catalysed by guanylate kinase: F542_14010.
  N6-Succino-2-amino-2'-deoxyadenylate => dZMP. N6-Succino-2-amino-2'-deoxyadenylate <=> dZMP + Fumarate (R12851, EC 4.3.2.2). Catalysed by adenylosuccinate lyase: F542_10310.
  dZMP => dZDP. dZMP + ATP <=> dZDP + ADP (R12852, EC 2.7.4.8). Catalysed by guanylate kinase: F542_14010.
  dZDP => dZTP. dZDP + ATP <=> dZTP + ADP (R12853, EC 2.7.4.6). Catalysed by nucleoside-diphosphate kinase: F542_16670.
  Deoxyguanosine <=> Guanine. Deoxyguanosine + Orthophosphate <=> Guanine + 2-Deoxy-D-ribose 1-phosphate (R01969, EC 2.4.2.1). Catalysed by purine-nucleoside phosphorylase: F542_3540.
  dGTP => Deoxyguanosine. dGTP + H2O <=> Deoxyguanosine + Triphosphate (R01856, EC 3.1.5.1). Catalysed by dGTPase: F542_17880.
  GTP => GMP. GTP + H2O <=> GMP + Diphosphate (R00426, EC 3.6.1.9). Catalysed by nucleoside triphosphate diphosphatase: F542_9260.
  GTP => Guanosine 3'-diphosphate 5'-triphosphate. ATP + GTP <=> AMP + Guanosine 3'-diphosphate 5'-triphosphate (R00429, EC 2.7.6.5). Catalysed by GTP pyrophosphokinase: F542_8000; GTP diphosphokinase / guanosine-3',5'-bis(diphosphate) 3'-diphosphatase: F542_1550.
  Guanosine 3'-diphosphate 5'-triphosphate <=> Guanosine 3',5'-bis(diphosphate). Guanosine 3'-diphosphate 5'-triphosphate + H2O <=> Guanosine 3',5'-bis(diphosphate) + Orthophosphate (R03409, EC 3.6.1.11, 3.6.1.40). Catalysed by exopolyphosphatase / guanosine-5'-triphosphate,3'-diphosphate pyrophosphatase: F542_9270.
  Guanosine 3',5'-bis(diphosphate) <=> GDP. Guanosine 3',5'-bis(diphosphate) + H2O <=> GDP + Diphosphate (R00336, EC 3.1.7.2). Catalysed by GTP diphosphokinase / guanosine-3',5'-bis(diphosphate) 3'-diphosphatase: F542_1550.
  GTP => 3',5'-Cyclic GMP. GTP <=> 3',5'-Cyclic GMP + Diphosphate (R00434, EC 4.6.1.1). Catalysed by adenylate cyclase, class 1: F542_4980.
  GTP => dGTP. GTP + Formate <=> dGTP + CO2 + H2O (R11633, EC 1.1.98.6). Catalysed by ribonucleoside-triphosphate reductase (formate): F542_12400.
  IDP <=> ITP. ATP + IDP <=> ADP + ITP (R00722, EC 2.7.4.6). Catalysed by nucleoside-diphosphate kinase: F542_16670.
  ITP => IMP. ITP + H2O <=> IMP + Diphosphate (R00720, EC 3.6.1.66). Catalysed by XTP/dITP diphosphohydrolase: F542_13110; nucleoside triphosphate diphosphatase: F542_9260.
  ADP-ribose => D-Ribose 5-phosphate. ADP-ribose + H2O <=> AMP + D-Ribose 5-phosphate (R01054, EC 3.6.1.13, 3.6.1.-). Catalysed by ADP-ribose diphosphatase: F542_1950; ADP compounds hydrolase: F542_16040.
  XTP => Xanthosine 5'-phosphate. XTP + H2O <=> Xanthosine 5'-phosphate + Diphosphate (R02720, EC 3.6.1.66). Catalysed by XTP/dITP diphosphohydrolase: F542_13110.
  dIDP <=> dITP. ATP + dIDP <=> ADP + dITP (R03530, EC 2.7.4.6). Catalysed by nucleoside-diphosphate kinase: F542_16670.
  dITP => 2'-Deoxyinosine 5'-phosphate. dITP + H2O <=> 2'-Deoxyinosine 5'-phosphate + Diphosphate (R03531, EC 3.6.1.66). Catalysed by XTP/dITP diphosphohydrolase: F542_13110.
  2',3'-Cyclic AMP => 3'-AMP. 2',3'-Cyclic AMP + H2O <=> 3'-AMP (R03537, EC 3.1.4.16). Catalysed by 2',3'-cyclic-nucleotide 2'-phosphodiesterase / 3'-nucleotidase: F542_19010, F542_9970.
  3'-AMP => Adenosine. 3'-AMP + H2O <=> Adenosine + Orthophosphate (R01562, EC 3.1.3.6). Catalysed by 2',3'-cyclic-nucleotide 2'-phosphodiesterase / 3'-nucleotidase: F542_19010, F542_9970; 5'/3'-nucleotidase: F542_2040.
  2',3'-Cyclic GMP => Guanosine 3'-phosphate. 2',3'-Cyclic GMP + H2O <=> Guanosine 3'-phosphate (R05135, EC 3.1.4.16). Catalysed by 2',3'-cyclic-nucleotide 2'-phosphodiesterase / 3'-nucleotidase: F542_19010, F542_9970.
  Guanosine 3'-phosphate => Guanosine. Guanosine 3'-phosphate + H2O <=> Guanosine + Orthophosphate (R02148, EC 3.1.3.6). Catalysed by 2',3'-cyclic-nucleotide 2'-phosphodiesterase / 3'-nucleotidase: F542_19010, F542_9970; 5'/3'-nucleotidase: F542_2040.

Modules complete in this genome:
  De novo purine biosynthesis, PRPP + glutamine => IMP (M00048)
  Adenine ribonucleotide biosynthesis, IMP => ADP,ATP (M00049)
  Guanine ribonucleotide biosynthesis, IMP => GDP,GTP (M00050)
  Deoxyribonucleotide biosynthesis, ADP/GDP/CDP/UDP => dATP/dGTP/dCTP/dUTP (M00053)
  PRPP biosynthesis, ribose-5P => PRPP (M00005)
